model_modified (SysBioChalmers/EnzymeConstrained_humanModels): Transport reactions (part 4 of 9)
Organism: Homo sapiens
1771 reactions and 315 genes.

574. HMR_5682
   Na+ [extracellular] + phenylalanine [extracellular] + tryptophan [cytosol] -> Na+ [cytosol] + phenylalanine [cytosol] + tryptophan [extracellular]
   Genes: SLC7A6
   Evidence: PMID 14770309, 14770310

575. HMR_5667
   Na+ [extracellular] + phenylalanine [cytosol] + tryptophan [extracellular] -> Na+ [cytosol] + phenylalanine [extracellular] + tryptophan [cytosol]
   Genes: SLC7A6 or SLC7A5
   Evidence: PMID 14770309, 14770310

576. HMR_5683
   Na+ [extracellular] + phenylalanine [extracellular] + tyrosine [cytosol] -> Na+ [cytosol] + phenylalanine [cytosol] + tyrosine [extracellular]
   Genes: SLC7A6
   Evidence: PMID 14770309, 14770310

577. HMR_5698
   Na+ [extracellular] + phenylalanine [cytosol] + tyrosine [extracellular] -> Na+ [cytosol] + phenylalanine [extracellular] + tyrosine [cytosol]
   Genes: SLC7A6
   Evidence: PMID 14770309, 14770310

578. HMR_5686
   Na+ [extracellular] + phenylalanine [extracellular] + proline [cytosol] -> Na+ [cytosol] + phenylalanine [cytosol] + proline [extracellular]
   Genes: SLC7A6
   Evidence: PMID 14770309, 14770310

579. HMR_5743
   Na+ [extracellular] + phenylalanine [cytosol] + proline [extracellular] -> Na+ [cytosol] + phenylalanine [extracellular] + proline [cytosol]
   Genes: SLC7A6
   Evidence: PMID 14770309, 14770310

580. HMR_5688
   Na+ [extracellular] + phenylalanine [extracellular] + valine [cytosol] -> Na+ [cytosol] + phenylalanine [cytosol] + valine [extracellular]
   Genes: SLC7A6
   Evidence: PMID 14770309, 14770310

581. HMR_5773
   Na+ [extracellular] + phenylalanine [cytosol] + valine [extracellular] -> Na+ [cytosol] + phenylalanine [extracellular] + valine [cytosol]
   Genes: SLC7A6
   Evidence: PMID 14770309, 14770310

582. HMR_5689
   Na+ [extracellular] + phenylalanine [extracellular] + threonine [cytosol] -> Na+ [cytosol] + phenylalanine [cytosol] + threonine [extracellular]
   Genes: SLC7A6
   Evidence: PMID 14770309, 14770310

583. HMR_5789
   Na+ [extracellular] + threonine [extracellular] + tyrosine [cytosol] -> Na+ [cytosol] + threonine [cytosol] + tyrosine [extracellular]
   Genes: SLC7A6
   Evidence: PMID 14770309, 14770310

584. HMR_5704
   Na+ [extracellular] + threonine [cytosol] + tyrosine [extracellular] -> Na+ [cytosol] + threonine [extracellular] + tyrosine [cytosol]
   Genes: SLC7A6
   Evidence: PMID 14770309, 14770310

585. HMR_5792
   Na+ [extracellular] + proline [cytosol] + threonine [extracellular] -> Na+ [cytosol] + proline [extracellular] + threonine [cytosol]
   Genes: SLC7A6
   Evidence: PMID 14770309, 14770310

586. HMR_5742
   Na+ [extracellular] + proline [extracellular] + tryptophan [cytosol] -> Na+ [cytosol] + proline [cytosol] + tryptophan [extracellular]
   Genes: SLC7A6
   Evidence: PMID 14770309, 14770310

587. HMR_5671
   Na+ [extracellular] + proline [cytosol] + tryptophan [extracellular] -> Na+ [cytosol] + proline [extracellular] + tryptophan [cytosol]
   Genes: SLC7A6 or SLC7A5
   Evidence: PMID 14770309, 14770310

588. HMR_5744
   Na+ [extracellular] + proline [extracellular] + tyrosine [cytosol] -> Na+ [cytosol] + proline [cytosol] + tyrosine [extracellular]
   Genes: SLC7A6
   Evidence: PMID 14770309, 14770310

589. HMR_5701
   Na+ [extracellular] + proline [cytosol] + tyrosine [extracellular] -> Na+ [cytosol] + proline [extracellular] + tyrosine [cytosol]
   Genes: SLC7A6
   Evidence: PMID 14770309, 14770310

590. HMR_5748
   Na+ [extracellular] + proline [extracellular] + valine [cytosol] -> Na+ [cytosol] + proline [cytosol] + valine [extracellular]
   Genes: SLC7A6
   Evidence: PMID 14770309, 14770310

591. HMR_5777
   Na+ [extracellular] + proline [cytosol] + valine [extracellular] -> Na+ [cytosol] + proline [extracellular] + valine [cytosol]
   Genes: SLC7A6
   Evidence: PMID 14770309, 14770310

592. HMR_5749
   Na+ [extracellular] + proline [extracellular] + threonine [cytosol] -> Na+ [cytosol] + proline [cytosol] + threonine [extracellular]
   Genes: SLC7A6
   Evidence: PMID 14770309, 14770310

593. Transport of L-Proline   via Proton Symport, Reversible, Lysosomal, EC 1.14.11.2
   H+ [lysosome] + proline [lysosome] <-> H+ [cytosol] + proline [cytosol]
   Genes: SLC36A1
   Evidence: PMID 11390972, 11959859

594. Aspartate Intake by System Asct-1 Transporter
   aspartate [extracellular] + Na+ [extracellular] + proline [cytosol] -> aspartate [cytosol] + Na+ [cytosol] + proline [extracellular]
   Genes: SLC1A4
   Evidence: PMID 14502423, 11824937

595. HMR_3863
   3-sulfinoalanine [cytosol] + aspartate [mitochondria] <-> 3-sulfinoalanine [mitochondria] + aspartate [cytosol]
   Genes: SLC25A13 or SLC25A12

596. HMR 3864
   3-sulfinoalanine [mitochondria] + glutamate [cytosol] + H+ [inner mitochondria] -> 3-sulfinoalanine [cytosol] + glutamate [mitochondria] + H+ [mitochondria]
   Genes: SLC25A13 or SLC25A12

597. HMR_5877
   lysine [cytosol] + Na+ [extracellular] + proline [extracellular] -> lysine [extracellular] + Na+ [cytosol] + proline [cytosol]
   Genes: SLC7A6
   Evidence: PMID 14770309, 14770310

598. Glutamate Intake by System Asct-1 Transporter
   glutamate [extracellular] + Na+ [extracellular] + proline [cytosol] -> glutamate [cytosol] + Na+ [cytosol] + proline [extracellular]
   Genes: SLC1A4
   Evidence: PMID 14502423, 11824937

599. HMR_4931
   cystine [extracellular] + glutamate [cytosol] -> cystine [cytosol] + glutamate [extracellular]
   Genes: SLC7A11 and SLC3A2
   Evidence: PMID 14770309, 14770310

600. HMR_4932
   glutamate [extracellular] + H+ [extracellular] + K+ [cytosol] + 3 Na+ [extracellular] -> glutamate [cytosol] + H+ [cytosol] + K+ [extracellular] + 3 Na+ [cytosol]
   Genes: SLC1A3 or SLC1A1
   Evidence: PMID 14530974

601. HMR_3825
   aspartate [mitochondria] + glutamate [cytosol] + H+ [inner mitochondria] -> aspartate [cytosol] + glutamate [mitochondria] + H+ [mitochondria]
   Genes: SLC25A13 or SLC25A12
   Evidence: PMID 14598172, 18406340

602. HMR_5122
   glutamate [cytosol] + H+ [cytosol] -> glutamate [mitochondria] + H+ [mitochondria]
   Genes: SLC25A22 or SLC25A18
   Evidence: PMID 14598172, 8132483

603. HMR_5330
   glutamate [extracellular] + Na+ [extracellular] -> glutamate [cytosol] + Na+ [cytosol]
   Genes: SLC1A3 or SLC1A1 or SLC25A20
   Evidence: PMID 10823827

604. HMR_5878
   arginine [cytosol] + Na+ [extracellular] + proline [extracellular] -> arginine [extracellular] + Na+ [cytosol] + proline [cytosol]
   Genes: SLC7A6
   Evidence: PMID 14770309, 14770310

605. HMR_5879
   Na+ [extracellular] + ornithine [cytosol] + proline [extracellular] -> Na+ [cytosol] + ornithine [extracellular] + proline [cytosol]
   Genes: SLC7A6
   Evidence: PMID 14770309, 14770310

606. HMR_5880
   histidine [cytosol] + Na+ [extracellular] + proline [extracellular] -> histidine [extracellular] + Na+ [cytosol] + proline [cytosol]
   Genes: SLC7A6
   Evidence: PMID 14770309, 14770310

607. HMR_5881
   citrulline [cytosol] + Na+ [extracellular] + proline [extracellular] -> citrulline [extracellular] + Na+ [cytosol] + proline [cytosol]
   Genes: SLC7A6
   Evidence: PMID 14770309, 14770310

608. HMR_6373
   H+ [extracellular] + proline [extracellular] -> H+ [cytosol] + proline [cytosol]
   Genes: SLC36A1 or SLC36A4
   Evidence: PMID 12748860

609. HMR_5794
   Na+ [extracellular] + threonine [extracellular] + valine [cytosol] -> Na+ [cytosol] + threonine [cytosol] + valine [extracellular]
   Genes: SLC7A6
   Evidence: PMID 14770309, 14770310

610. HMR_5779
   Na+ [extracellular] + threonine [cytosol] + valine [extracellular] -> Na+ [cytosol] + threonine [extracellular] + valine [cytosol]
   Genes: SLC7A6
   Evidence: PMID 14770309, 14770310

611. HMR_5892
   lysine [cytosol] + Na+ [extracellular] + threonine [extracellular] -> lysine [extracellular] + Na+ [cytosol] + threonine [cytosol]
   Genes: SLC7A6
   Evidence: PMID 14770309, 14770310

612. HMR_5893
   arginine [cytosol] + Na+ [extracellular] + threonine [extracellular] -> arginine [extracellular] + Na+ [cytosol] + threonine [cytosol]
   Genes: SLC7A6
   Evidence: PMID 14770309, 14770310

613. HMR_5894
   Na+ [extracellular] + ornithine [cytosol] + threonine [extracellular] -> Na+ [cytosol] + ornithine [extracellular] + threonine [cytosol]
   Genes: SLC7A6
   Evidence: PMID 14770309, 14770310

614. HMR_5895
   histidine [cytosol] + Na+ [extracellular] + threonine [extracellular] -> histidine [extracellular] + Na+ [cytosol] + threonine [cytosol]
   Genes: SLC7A6
   Evidence: PMID 14770309, 14770310

615. HMR_5896
   citrulline [cytosol] + Na+ [extracellular] + threonine [extracellular] -> citrulline [extracellular] + Na+ [cytosol] + threonine [cytosol]
   Genes: SLC7A6
   Evidence: PMID 14770309, 14770310

616. HMR_5089
   valine [cytosol] <-> valine [extracellular]
   Genes: SLC7A5 or SLC36A1 or SLC7A1 or SLC43A2
   Evidence: PMID 12930836, 16288981, 911815, 10049700, 10574970, 11389679, 11557028, 11564694, 12824232, 14574404

617. HMR_5529
   tryptophan [cytosol] + valine [extracellular] <-> tryptophan [extracellular] + valine [cytosol]
   Genes: SLC7A5 or ABCA1
   Evidence: PMID 14770309, 14770310

618. HMR_5080
   tryptophan [cytosol] <-> tryptophan [extracellular]
   Genes: SLC7A5 or SLC36A1 or SLC7A1 or SLC43A2
   Evidence: PMID 12930836, 16288981, 911815, 10049700, 10574970, 11389679, 11557028, 11564694, 12824232, 14574404

619. HMR_5524
   tryptophan [cytosol] + tyrosine [extracellular] <-> tryptophan [extracellular] + tyrosine [cytosol]
   Genes: SLC7A5
   Evidence: PMID 14770309, 14770310

620. HMR_5668
   Na+ [extracellular] + tryptophan [extracellular] + tyrosine [cytosol] -> Na+ [cytosol] + tryptophan [cytosol] + tyrosine [extracellular]
   Genes: SLC7A6 or SLC7A5
   Evidence: PMID 14770309, 14770310

621. HMR_5697
   Na+ [extracellular] + tryptophan [cytosol] + tyrosine [extracellular] -> Na+ [cytosol] + tryptophan [extracellular] + tyrosine [cytosol]
   Genes: SLC7A6
   Evidence: PMID 14770309, 14770310

622. HMR_5673
   Na+ [extracellular] + tryptophan [extracellular] + valine [cytosol] -> Na+ [cytosol] + tryptophan [cytosol] + valine [extracellular]
   Genes: SLC7A6 or SLC7A5
   Evidence: PMID 14770309, 14770310

623. HMR_5772
   Na+ [extracellular] + tryptophan [cytosol] + valine [extracellular] -> Na+ [cytosol] + tryptophan [extracellular] + valine [cytosol]
   Genes: SLC7A6
   Evidence: PMID 14770309, 14770310

624. HMR_5852
   lysine [cytosol] + Na+ [extracellular] + tryptophan [extracellular] -> lysine [extracellular] + Na+ [cytosol] + tryptophan [cytosol]
   Genes: SLC7A6
   Evidence: PMID 14770309, 14770310

625. Transport of 3-Hydroxy-L-Kynurenine
   tryptophan [cytosol] + 3-hydroxy-L-kynurenine [extracellular] <-> 3-hydroxy-L-kynurenine [cytosol] + tryptophan [extracellular]
   Genes: SLC7A5

626. HMR_5853
   arginine [cytosol] + Na+ [extracellular] + tryptophan [extracellular] -> arginine [extracellular] + Na+ [cytosol] + tryptophan [cytosol]
   Genes: SLC7A6
   Evidence: PMID 14770309, 14770310

627. HMR_5854
   Na+ [extracellular] + ornithine [cytosol] + tryptophan [extracellular] -> Na+ [cytosol] + ornithine [extracellular] + tryptophan [cytosol]
   Genes: SLC7A6
   Evidence: PMID 14770309, 14770310

628. HMR_5855
   histidine [cytosol] + Na+ [extracellular] + tryptophan [extracellular] -> histidine [extracellular] + Na+ [cytosol] + tryptophan [cytosol]
   Genes: SLC7A6
   Evidence: PMID 14770309, 14770310

629. HMR_5856
   citrulline [cytosol] + Na+ [extracellular] + tryptophan [extracellular] -> citrulline [extracellular] + Na+ [cytosol] + tryptophan [cytosol]
   Genes: SLC7A6
   Evidence: PMID 14770309, 14770310

630. HMR_5546
   tyrosine [cytosol] + valine [extracellular] <-> tyrosine [extracellular] + valine [cytosol]
   Genes: SLC7A5
   Evidence: PMID 14770309, 14770310

631. HMR_5074
   tyrosine [cytosol] <-> tyrosine [extracellular]
   Genes: SLC7A5 or SLC36A1 or SLC7A1 or SLC43A2
   Evidence: PMID 12930836, 16288981, 911815, 10049700, 10574970, 11389679, 11557028, 11564694, 12824232, 14574404

632. HMR_5703
   Na+ [extracellular] + tyrosine [extracellular] + valine [cytosol] -> Na+ [cytosol] + tyrosine [cytosol] + valine [extracellular]
   Genes: SLC7A6
   Evidence: PMID 14770309, 14770310

633. HMR_5774
   Na+ [extracellular] + tyrosine [cytosol] + valine [extracellular] -> Na+ [cytosol] + tyrosine [extracellular] + valine [cytosol]
   Genes: SLC7A6
   Evidence: PMID 14770309, 14770310

634. HMR_5862
   lysine [cytosol] + Na+ [extracellular] + tyrosine [extracellular] -> lysine [extracellular] + Na+ [cytosol] + tyrosine [cytosol]
   Genes: SLC7A6
   Evidence: PMID 14770309, 14770310

635. HMR_5863
   arginine [cytosol] + Na+ [extracellular] + tyrosine [extracellular] -> arginine [extracellular] + Na+ [cytosol] + tyrosine [cytosol]
   Genes: SLC7A6
   Evidence: PMID 14770309, 14770310

636. HMR_5864
   Na+ [extracellular] + ornithine [cytosol] + tyrosine [extracellular] -> Na+ [cytosol] + ornithine [extracellular] + tyrosine [cytosol]
   Genes: SLC7A6
   Evidence: PMID 14770309, 14770310

637. HMR_5865
   histidine [cytosol] + Na+ [extracellular] + tyrosine [extracellular] -> histidine [extracellular] + Na+ [cytosol] + tyrosine [cytosol]
   Genes: SLC7A6
   Evidence: PMID 14770309, 14770310

638. HMR_5866
   citrulline [cytosol] + Na+ [extracellular] + tyrosine [extracellular] -> citrulline [extracellular] + Na+ [cytosol] + tyrosine [cytosol]
   Genes: SLC7A6
   Evidence: PMID 14770309, 14770310

639. HMR_5887
   lysine [cytosol] + Na+ [extracellular] + valine [extracellular] -> lysine [extracellular] + Na+ [cytosol] + valine [cytosol]
   Genes: SLC7A6
   Evidence: PMID 14770309, 14770310

640. HMR_5888
   arginine [cytosol] + Na+ [extracellular] + valine [extracellular] -> arginine [extracellular] + Na+ [cytosol] + valine [cytosol]
   Genes: SLC7A6
   Evidence: PMID 14770309, 14770310

641. HMR_5889
   Na+ [extracellular] + ornithine [cytosol] + valine [extracellular] -> Na+ [cytosol] + ornithine [extracellular] + valine [cytosol]
   Genes: SLC7A6
   Evidence: PMID 14770309, 14770310

642. HMR_5890
   histidine [cytosol] + Na+ [extracellular] + valine [extracellular] -> histidine [extracellular] + Na+ [cytosol] + valine [cytosol]
   Genes: SLC7A6
   Evidence: PMID 14770309, 14770310

643. HMR_5891
   citrulline [cytosol] + Na+ [extracellular] + valine [extracellular] -> citrulline [extracellular] + Na+ [cytosol] + valine [cytosol]
   Genes: SLC7A6
   Evidence: PMID 14770309, 14770310

644. HMR_9598
   chloride [extracellular] + 2 Na+ [extracellular] + valine [extracellular] -> chloride [cytosol] + 2 Na+ [cytosol] + valine [cytosol]
   Genes: SLC6A9 or SLC6A14

645. HMR_5857
   lysine [cytosol] + Na+ [extracellular] + phenylalanine [extracellular] -> lysine [extracellular] + Na+ [cytosol] + phenylalanine [cytosol]
   Genes: SLC7A6
   Evidence: PMID 14770309, 14770310

646. HMR_5858
   arginine [cytosol] + Na+ [extracellular] + phenylalanine [extracellular] -> arginine [extracellular] + Na+ [cytosol] + phenylalanine [cytosol]
   Genes: SLC7A6
   Evidence: PMID 14770309, 14770310

647. HMR_5859
   Na+ [extracellular] + ornithine [cytosol] + phenylalanine [extracellular] -> Na+ [cytosol] + ornithine [extracellular] + phenylalanine [cytosol]
   Genes: SLC7A6
   Evidence: PMID 14770309, 14770310

648. HMR_5860
   histidine [cytosol] + Na+ [extracellular] + phenylalanine [extracellular] -> histidine [extracellular] + Na+ [cytosol] + phenylalanine [cytosol]
   Genes: SLC7A6
   Evidence: PMID 14770309, 14770310

649. HMR_5861
   citrulline [cytosol] + Na+ [extracellular] + phenylalanine [extracellular] -> citrulline [extracellular] + Na+ [cytosol] + phenylalanine [cytosol]
   Genes: SLC7A6
   Evidence: PMID 14770309, 14770310

650. Transport of Phenylalanine by Y+Lat1 Or Y+Lat2 with Symport of H
   arginine [cytosol] + H+ [extracellular] + phenylalanine [extracellular] -> arginine [extracellular] + H+ [cytosol] + phenylalanine [cytosol]
   Genes: SLC7A6 and SLC3A2
   Evidence: PMID 11546643, 18195088

651. HMR_5843
   arginine [cytosol] + Na+ [extracellular] + serine [extracellular] -> arginine [extracellular] + Na+ [cytosol] + serine [cytosol]
   Genes: SLC7A6
   Evidence: PMID 14770309, 14770310

652. HMR_5844
   Na+ [extracellular] + ornithine [cytosol] + serine [extracellular] -> Na+ [cytosol] + ornithine [extracellular] + serine [cytosol]
   Genes: SLC7A6
   Evidence: PMID 14770309, 14770310

653. HMR_5846
   citrulline [cytosol] + Na+ [extracellular] + serine [extracellular] -> citrulline [extracellular] + Na+ [cytosol] + serine [cytosol]
   Genes: SLC7A6
   Evidence: PMID 14770309, 14770310

654. HMR_6374
   H+ [extracellular] + serine [extracellular] -> H+ [cytosol] + serine [cytosol]
   Genes: SLC36A1 or SLC36A4
   Evidence: PMID 12748860

655. HMR_6375
   Na+ [extracellular] + serine [extracellular] -> Na+ [cytosol] + serine [cytosol]
   Genes: SLC38A1 or SLC38A2 or SLC6A14
   Evidence: PMID 12845534, 10823827, 11452978, 15632147

656. HMR_6381
   H+ [cytosol] + Na+ [extracellular] + serine [extracellular] -> H+ [extracellular] + Na+ [cytosol] + serine [cytosol]
   Genes: SLC38A5 or SLC38A1 or SLC38A2 or SLC6A14
   Evidence: PMID 12845534

657. HMR_8735
   H+ [cytosol] + 2 Na+ [extracellular] + serine [extracellular] -> H+ [extracellular] + 2 Na+ [cytosol] + serine [cytosol]
   Genes: SLC38A5

658. HMR_9600
   chloride [extracellular] + 2 Na+ [extracellular] + serine [extracellular] -> chloride [cytosol] + 2 Na+ [cytosol] + serine [cytosol]
   Genes: SLC6A9 or SLC6A14

659. HMR_5870
   cysteine [extracellular] + histidine [cytosol] + Na+ [extracellular] -> cysteine [cytosol] + histidine [extracellular] + Na+ [cytosol]
   Genes: SLC7A6
   Evidence: PMID 14770309, 14770310

660. HMR_5885
   asparagine [extracellular] + histidine [cytosol] + Na+ [extracellular] -> asparagine [cytosol] + histidine [extracellular] + Na+ [cytosol]
   Genes: SLC7A6
   Evidence: PMID 14770309, 14770310

661. HMR_5900
   histidine [cytosol] + homoserine [extracellular] + Na+ [extracellular] -> histidine [extracellular] + homoserine [cytosol] + Na+ [cytosol]
   Genes: SLC7A6
   Evidence: PMID 14770309, 14770310

662. HMR_5905
   histidine [cytosol] + isoleucine [extracellular] + Na+ [extracellular] -> histidine [extracellular] + isoleucine [cytosol] + Na+ [cytosol]
   Genes: SLC7A6
   Evidence: PMID 14770309, 14770310

663. HMR_6313
   H+ [cytosol] + histidine [cytosol] + ornithine [mitochondria] -> H+ [mitochondria] + histidine [mitochondria] + ornithine [cytosol]
   Genes: SLC25A15
   Evidence: PMID 14598172

664. HMR_6314
   histidine [mitochondria] + ornithine [cytosol] + H+ [inner mitochondria] -> H+ [mitochondria] + histidine [cytosol] + ornithine [mitochondria]
   Genes: SLC25A15
   Evidence: PMID 14598172

665. HMR_5105
   H+ [cytosol] + ornithine [mitochondria] -> H+ [mitochondria] + ornithine [cytosol]
   Genes: SLC25A15
   Evidence: PMID 14598172, 8132483

666. HMR_5834
   alanine [extracellular] + Na+ [extracellular] + ornithine [cytosol] -> alanine [cytosol] + Na+ [cytosol] + ornithine [extracellular]
   Genes: SLC7A6
   Evidence: PMID 14770309, 14770310

667. HMR_5839
   glutamine [extracellular] + Na+ [extracellular] + ornithine [cytosol] -> glutamine [cytosol] + Na+ [cytosol] + ornithine [extracellular]
   Genes: SLC7A6
   Evidence: PMID 14770309, 14770310

668. HMR_5884
   asparagine [extracellular] + Na+ [extracellular] + ornithine [cytosol] -> asparagine [cytosol] + Na+ [cytosol] + ornithine [extracellular]
   Genes: SLC7A6
   Evidence: PMID 14770309, 14770310

669. HMR_5899
   homoserine [extracellular] + Na+ [extracellular] + ornithine [cytosol] -> homoserine [cytosol] + Na+ [cytosol] + ornithine [extracellular]
   Genes: SLC7A6
   Evidence: PMID 14770309, 14770310

670. HMR_5904
   isoleucine [extracellular] + Na+ [extracellular] + ornithine [cytosol] -> isoleucine [cytosol] + Na+ [cytosol] + ornithine [extracellular]
   Genes: SLC7A6
   Evidence: PMID 14770309, 14770310

671. HMR_6301
   lysine [mitochondria] + ornithine [cytosol] + H+ [inner mitochondria] -> H+ [mitochondria] + lysine [cytosol] + ornithine [mitochondria]
   Genes: SLC25A15
   Evidence: PMID 14598172

672. HMR_5897
   homoserine [extracellular] + lysine [cytosol] + Na+ [extracellular] -> homoserine [cytosol] + lysine [extracellular] + Na+ [cytosol]
   Genes: SLC7A6
   Evidence: PMID 14770309, 14770310

673. HMR_6302
   lysine [cytosol] + ornithine [mitochondria] + H+ [inner mitochondria] -> H+ [mitochondria] + lysine [mitochondria] + ornithine [cytosol]
   Genes: SLC25A15
   Evidence: PMID 14598172

674. HMR_6321
   H+ [cytosol] + lysine [mitochondria] -> H+ [mitochondria] + lysine [cytosol]
   Genes: SLC25A15
   Evidence: PMID 14598172, 8132483

675. HMR_6307
   arginine [mitochondria] + ornithine [cytosol] + H+ [inner mitochondria] -> arginine [cytosol] + H+ [mitochondria] + ornithine [mitochondria]
   Genes: SLC25A15
   Evidence: PMID 14598172

676. HMR_5883
   arginine [cytosol] + asparagine [extracellular] + Na+ [extracellular] -> arginine [extracellular] + asparagine [cytosol] + Na+ [cytosol]
   Genes: SLC7A6
   Evidence: PMID 14770309, 14770310

677. HMR_5898
   arginine [cytosol] + homoserine [extracellular] + Na+ [extracellular] -> arginine [extracellular] + homoserine [cytosol] + Na+ [cytosol]
   Genes: SLC7A6
   Evidence: PMID 14770309, 14770310

678. HMR_5903
   arginine [cytosol] + isoleucine [extracellular] + Na+ [extracellular] -> arginine [extracellular] + isoleucine [cytosol] + Na+ [cytosol]
   Genes: SLC7A6
   Evidence: PMID 14770309, 14770310

679. HMR_6308
   arginine [cytosol] + ornithine [mitochondria] + H+ [inner mitochondria] -> arginine [mitochondria] + H+ [mitochondria] + ornithine [cytosol]
   Genes: SLC25A15
   Evidence: PMID 14598172

680. HMR_6324
   arginine [mitochondria] + H+ [cytosol] -> arginine [cytosol] + H+ [mitochondria]
   Genes: SLC25A15
   Evidence: PMID 14598172, 8132483

681. HMR_6323
   arginine [cytosol] + H+ [inner mitochondria] -> arginine [mitochondria] + H+ [mitochondria]
   Genes: SLC25A15
   Evidence: PMID 14598172, 18406340

682. Arginine Mitochondrial Transport via Ornithine Carrier, EC 4.3.2.1
   arginine [cytosol] + H+ [mitochondria] <-> arginine [mitochondria] + H+ [cytosol]
   Genes: SLC25A15
   Evidence: PMID 14598172

683. Transport of Alanine by Y+Lat1 Or Y+Lat2 with Symporter of H
   alanine [extracellular] + arginine [cytosol] + H+ [extracellular] -> alanine [cytosol] + arginine [extracellular] + H+ [cytosol]
   Genes: SLC7A6 and SLC3A2
   Evidence: PMID 11546643, 18195088

684. Transport of Glutamine by Y+Lat1 Or Y+Lat2 with Symporter of H
   arginine [cytosol] + glutamine [extracellular] + H+ [extracellular] -> arginine [extracellular] + glutamine [cytosol] + H+ [cytosol]
   Genes: SLC7A6 and SLC3A2
   Evidence: PMID 11546643, 18195088

685. Transport of Leucine by Y+Lat1 Or Y+Lat2 with Symporter of H
   arginine [cytosol] + H+ [extracellular] + leucine [extracellular] -> arginine [extracellular] + H+ [cytosol] + leucine [cytosol]
   Genes: SLC7A6 and SLC3A2
   Evidence: PMID 11546643, 18195088

686. HMR_6317
   citrulline [mitochondria] + ornithine [cytosol] + H+ [inner mitochondria] -> citrulline [cytosol] + H+ [mitochondria] + ornithine [mitochondria]
   Genes: SLC25A15
   Evidence: PMID 14598172

687. HMR_5831
   citrulline [cytosol] + glycine [extracellular] + Na+ [extracellular] -> citrulline [extracellular] + glycine [cytosol] + Na+ [cytosol]
   Genes: SLC7A6
   Evidence: PMID 14770309, 14770310

688. HMR_5836
   alanine [extracellular] + citrulline [cytosol] + Na+ [extracellular] -> alanine [cytosol] + citrulline [extracellular] + Na+ [cytosol]
   Genes: SLC7A6
   Evidence: PMID 14770309, 14770310

689. HMR_5841
   citrulline [cytosol] + glutamine [extracellular] + Na+ [extracellular] -> citrulline [extracellular] + glutamine [cytosol] + Na+ [cytosol]
   Genes: SLC7A6
   Evidence: PMID 14770309, 14770310

690. HMR_5871
   citrulline [cytosol] + cysteine [extracellular] + Na+ [extracellular] -> citrulline [extracellular] + cysteine [cytosol] + Na+ [cytosol]
   Genes: SLC7A6
   Evidence: PMID 14770309, 14770310

691. HMR_5876
   citrulline [cytosol] + leucine [extracellular] + Na+ [extracellular] -> citrulline [extracellular] + leucine [cytosol] + Na+ [cytosol]
   Genes: SLC7A6
   Evidence: PMID 14770309, 14770310

692. HMR_5886
   asparagine [extracellular] + citrulline [cytosol] + Na+ [extracellular] -> asparagine [cytosol] + citrulline [extracellular] + Na+ [cytosol]
   Genes: SLC7A6
   Evidence: PMID 14770309, 14770310

693. HMR_5901
   citrulline [cytosol] + homoserine [extracellular] + Na+ [extracellular] -> citrulline [extracellular] + homoserine [cytosol] + Na+ [cytosol]
   Genes: SLC7A6
   Evidence: PMID 14770309, 14770310

694. HMR_5906
   citrulline [cytosol] + isoleucine [extracellular] + Na+ [extracellular] -> citrulline [extracellular] + isoleucine [cytosol] + Na+ [cytosol]
   Genes: SLC7A6
   Evidence: PMID 14770309, 14770310

695. HMR_6318
   citrulline [cytosol] + H+ [cytosol] + ornithine [mitochondria] -> citrulline [mitochondria] + H+ [mitochondria] + ornithine [cytosol]
   Genes: SLC25A15
   Evidence: PMID 14598172

696. HMR_6327
   citrulline [mitochondria] + H+ [inner mitochondria] -> citrulline [cytosol] + H+ [mitochondria]
   Genes: SLC25A15
   Evidence: PMID 14598172, 8132483

697. Citrulline Mitochondrial Transport via Proton Antiport, EC 3.2.1.14
   citrulline [mitochondria] <-> citrulline [cytosol]
   Genes: SLC25A15
   Evidence: PMID 14598172

698. HMR_9595
   chloride [extracellular] + leucine [extracellular] + 2 Na+ [extracellular] -> chloride [cytosol] + leucine [cytosol] + 2 Na+ [cytosol]
   Genes: SLC6A9 or SLC6A14

699. HMR_9594
   chloride [extracellular] + isoleucine [extracellular] + 2 Na+ [extracellular] -> chloride [cytosol] + isoleucine [cytosol] + 2 Na+ [cytosol]
   Genes: SLC6A9 or SLC6A14

700. HMR_6379
   homoserine [extracellular] + Na+ [extracellular] -> homoserine [cytosol] + Na+ [cytosol]
   Genes: SLC7A1
   Evidence: PMID 12845534, 10823827, 11452978, 15632147

701. HMR_6383
   H+ [cytosol] + homoserine [extracellular] + Na+ [extracellular] -> H+ [extracellular] + homoserine [cytosol] + Na+ [cytosol]
   Genes: SLC7A1
   Evidence: PMID 12845534

702. HMR_6380
   glutamine [extracellular] + H+ [cytosol] + Na+ [extracellular] -> glutamine [cytosol] + H+ [extracellular] + Na+ [cytosol]
   Genes: SLC38A5 or SLC38A1 or SLC38A2 or SLC6A14
   Evidence: PMID 12845534

703. HMR_8731
   sarcosine [cytosol] <-> sarcosine [mitochondria]

704. HMR_6371
   glycine [extracellular] + H+ [extracellular] -> glycine [cytosol] + H+ [cytosol]
   Genes: SLC36A1 or SLC36A4
   Evidence: PMID 12748860

705. HMR_9606
   glycine [extracellular] + H+ [cytosol] + Na+ [extracellular] -> glycine [cytosol] + H+ [extracellular] + Na+ [cytosol]
   Genes: SLC38A5

706. HMR_9616
   chloride [extracellular] + glycine [extracellular] + Na+ [extracellular] -> chloride [cytosol] + glycine [cytosol] + Na+ [cytosol]
   Genes: SLC6A9

707. HMR_6377
   cysteine [extracellular] + Na+ [extracellular] -> cysteine [cytosol] + Na+ [cytosol]
   Genes: SLC1A5 or SLC1A4 or SLC6A14
   Evidence: PMID 12845534, 10823827, 11452978, 15632147

708. HMR_9599
   chloride [extracellular] + cysteine [extracellular] + 2 Na+ [extracellular] -> chloride [cytosol] + cysteine [cytosol] + 2 Na+ [cytosol]
   Genes: SLC6A9 or SLC6A14

709. HMR_6382
   asparagine [extracellular] + H+ [cytosol] + Na+ [extracellular] -> asparagine [cytosol] + H+ [extracellular] + Na+ [cytosol]
   Genes: SLC38A5 or SLC38A1 or SLC38A2 or SLC6A14
   Evidence: PMID 12845534

710. HMR_6372
   alanine [extracellular] + H+ [extracellular] -> alanine [cytosol] + H+ [cytosol]
   Genes: SLC36A1 or SLC36A4
   Evidence: PMID 12748860

711. HMR_9591
   alanine [extracellular] + chloride [extracellular] + 2 Na+ [extracellular] -> alanine [cytosol] + chloride [cytosol] + 2 Na+ [cytosol]
   Genes: SLC6A9 or SLC6A14

712. HMR 9605
   alanine [extracellular] + H+ [cytosol] + Na+ [extracellular] -> alanine [cytosol] + H+ [extracellular] + Na+ [cytosol]
   Genes: SLC38A5

713. Transport of Hydroxy-Proline
   alanine [extracellular] + Na+ [extracellular] + trans-4-hydroxy-L-proline [cytosol] -> alanine [cytosol] + Na+ [cytosol] + trans-4-hydroxy-L-proline [extracellular]
   Genes: SLC1A4
   Evidence: PMID 14502423, 17475673

714. HMR_6525
   chloride [extracellular] + HCO3- [cytosol] -> chloride [cytosol] + HCO3- [extracellular]
   Genes: CELSR3 or SLC26A4 or SLC4A2

715. HMR_6091
   HCO3- [cytosol] + S-glutathionyl-ethacrynic acid [cytosol] + sulfotaurolithocholate [extracellular] <-> HCO3- [extracellular] + S-glutathionyl-ethacrynic acid [extracellular] + sulfotaurolithocholate [cytosol]
   Genes: SLCO1A2 and SLCO1B3
   Evidence: PMID 11076394, 11076396, 14579113

716. HMR_6116
   HCO3- [cytosol] + S-glutathionyl-ethacrynic acid [cytosol] + triiodothyronine [extracellular] <-> HCO3- [extracellular] + S-glutathionyl-ethacrynic acid [extracellular] + triiodothyronine [cytosol]
   Genes: SLCO1A2 and SLCO1B3
   Evidence: PMID 14579113, 11076396

717. HMR_6131
   estrone 3-sulfate [extracellular] + HCO3- [cytosol] + S-glutathionyl-2-4-dinitrobenzene [cytosol] <-> estrone 3-sulfate [cytosol] + HCO3- [extracellular] + S-glutathionyl-2-4-dinitrobenzene [extracellular]
   Genes: SLCO1B1
   Evidence: PMID 14579113, 11076396

718. HMR 7944
   estrone 3-sulfate [cytosol] <-> estrone 3-sulfate [endoplasmic reticulum]

719. HMR_6138
   bilirubin-bisglucuronoside [extracellular] + HCO3- [cytosol] + S-glutathionyl-ethacrynic acid [cytosol] <-> bilirubin-bisglucuronoside [cytosol] + HCO3- [extracellular] + S-glutathionyl-ethacrynic acid [extracellular]
   Genes: SLCO1B1
   Evidence: PMID 14579113, 11076396

720. Bilirubin Beta-Diglucuronide Transport Mdr
   ATP [cytosol] + bilirubin-bisglucuronoside [cytosol] + H2O [cytosol] -> ADP [cytosol] + bilirubin-bisglucuronoside [extracellular] + H+ [cytosol] + Pi [cytosol]
   Genes: ABCC1

721. Glucuronidated Compound Transport
   bilirubin-bisglucuronoside [cytosol] <-> bilirubin-bisglucuronoside [endoplasmic reticulum]

722. HMR_1895
   ATP [endoplasmic reticulum] + bilirubin-bisglucuronoside [endoplasmic reticulum] + H2O [endoplasmic reticulum] -> ADP [endoplasmic reticulum] + bilirubin-bisglucuronoside [extracellular] + Pi [endoplasmic reticulum]
   Genes: ABCC1
   Evidence: PMID 16983557, 16847695

723. HMR_6190
   glutathionyl-leukotriene C4 [cytosol] + HCO3- [cytosol] + prostaglandin E1 [extracellular] <-> glutathionyl-leukotriene C4 [extracellular] + HCO3- [extracellular] + prostaglandin E1 [cytosol]
   Genes: SLCO1B1
   Evidence: PMID 14579113, 11076396

724. 12-Dehydrocholic acid transport via bicarbonate countertransport
   HCO3- [cytosol] + 12-Dehydrocholic acid; 12-Oxodeoxycholic acid; 12oxo-3alpha,7alpha-Dihydroxy-5beta-cholan-24-oic acid [extracellular] <-> HCO3- [extracellular] + 12-Dehydrocholic acid; 12-Oxodeoxycholic acid; 12oxo-3alpha,7alpha-Dihydroxy-5beta-cholan-24-oic acid [cytosol]
   Genes: SLC51A
   Evidence: PMID 25210150, 26579438

725. 12-Dehydrocholic acid ABC bile acid transporter
   ATP [cytosol] + H2O [cytosol] + 12-Dehydrocholic acid; 12-Oxodeoxycholic acid; 12oxo-3alpha,7alpha-Dihydroxy-5beta-cholan-24-oic acid [cytosol] -> ADP [cytosol] + H+ [cytosol] + Pi [cytosol] + 12-Dehydrocholic acid; 12-Oxodeoxycholic acid; 12oxo-3alpha,7alpha-Dihydroxy-5beta-cholan-24-oic acid [extracellular]
   Genes: ABCC4
   Evidence: PMID 25210150, 26579438, 23506869

726. 3-Dehydrochenodeoxycholic acid transport via bicarbonate countertransport
   HCO3- [cytosol] + 3-Dehydrochenodeoxychollyc acid; 7oxo-3alpha-hydroxy-5beta-cholan-24-oic acid [extracellular] <-> HCO3- [extracellular] + 3-Dehydrochenodeoxychollyc acid; 7oxo-3alpha-hydroxy-5beta-cholan-24-oic acid [cytosol]
   Genes: SLC51A
   Evidence: PMID 25210150, 26579438

727. 3-Dehydrochenodeoxycholic acid ABC bile acid transporter
   ATP [cytosol] + H2O [cytosol] + 3-Dehydrochenodeoxychollyc acid; 7oxo-3alpha-hydroxy-5beta-cholan-24-oic acid [cytosol] -> ADP [cytosol] + H+ [cytosol] + Pi [cytosol] + 3-Dehydrochenodeoxychollyc acid; 7oxo-3alpha-hydroxy-5beta-cholan-24-oic acid [extracellular]
   Genes: ABCC4
   Evidence: PMID 25210150, 26579438, 23506869

728. 3-Dehydrocholic acid  transport via bicarbonate countertransport
   HCO3- [cytosol] + 3-Dehydrocholic acid; 3oxo-7alpha,12alpha-Dihydroxy-5beta-cholan-24-oic acid [extracellular] <-> HCO3- [extracellular] + 3-Dehydrocholic acid; 3oxo-7alpha,12alpha-Dihydroxy-5beta-cholan-24-oic acid [cytosol]
   Genes: SLC51A
   Evidence: PMID 25210150, 26579438

729. 3-Dehydrocholic acid  ABC bile acid transporter
   ATP [cytosol] + H2O [cytosol] + 3-Dehydrocholic acid; 3oxo-7alpha,12alpha-Dihydroxy-5beta-cholan-24-oic acid [cytosol] -> ADP [cytosol] + H+ [cytosol] + Pi [cytosol] + 3-Dehydrocholic acid; 3oxo-7alpha,12alpha-Dihydroxy-5beta-cholan-24-oic acid [extracellular]
   Genes: ABCC4
   Evidence: PMID 25210150, 26579438, 23506869

730. 3-dehydro-deoxycholic acid transport via bicarbonate countertransport
   HCO3- [cytosol] + 3-dehydro-Deoxycholate [extracellular] <-> HCO3- [extracellular] + 3-dehydro-Deoxycholate [cytosol]
   Genes: SLC51A
   Evidence: PMID 25210150, 26579438

731. 3-dehydro-lithocholic acid transport via bicarbonate countertransport
   HCO3- [cytosol] + 3-dehydro-Lithocholate [extracellular] <-> HCO3- [extracellular] + 3-dehydro-Lithocholate [cytosol]
   Genes: SLC51A
   Evidence: PMID 25210150, 26579438

732. 7-Dehydrochenodeoxycholic acid transport via bicarbonate countertransport
   HCO3- [cytosol] + 7-Dehydrochenodeoxycholic acid; 7oxo-3alpha-hydroxy-5beta-cholan-24-oic acid [extracellular] <-> HCO3- [extracellular] + 7-Dehydrochenodeoxycholic acid; 7oxo-3alpha-hydroxy-5beta-cholan-24-oic acid [cytosol]
   Genes: SLC51A
   Evidence: PMID 25210150, 26579438

733. 7-Dehydrochenodeoxycholic acid ABC bile acid transporter
   ATP [cytosol] + H2O [cytosol] + 7-Dehydrochenodeoxycholic acid; 7oxo-3alpha-hydroxy-5beta-cholan-24-oic acid [cytosol] -> ADP [cytosol] + H+ [cytosol] + Pi [cytosol] + 7-Dehydrochenodeoxycholic acid; 7oxo-3alpha-hydroxy-5beta-cholan-24-oic acid [extracellular]
   Genes: ABCC4
   Evidence: PMID 25210150, 26579438, 23506869

734. 7-Dehydrocholic acid transport via bicarbonate countertransport
   HCO3- [cytosol] + 7-Dehydrocholic acid; 7-Oxodeoxycholic acid; 7oxo-3alpha,12alpha-Dihydroxy-5beta-cholan-24-oic acid [extracellular] <-> HCO3- [extracellular] + 7-Dehydrocholic acid; 7-Oxodeoxycholic acid; 7oxo-3alpha,12alpha-Dihydroxy-5beta-cholan-24-oic acid [cytosol]
   Genes: SLC51A
   Evidence: PMID 25210150, 26579438

735. 7-Dehydrocholic acid ABC bile acid transporter
   ATP [cytosol] + H2O [cytosol] + 7-Dehydrocholic acid; 7-Oxodeoxycholic acid; 7oxo-3alpha,12alpha-Dihydroxy-5beta-cholan-24-oic acid [cytosol] -> ADP [cytosol] + H+ [cytosol] + Pi [cytosol] + 7-Dehydrocholic acid; 7-Oxodeoxycholic acid; 7oxo-3alpha,12alpha-Dihydroxy-5beta-cholan-24-oic acid [extracellular]
   Genes: ABCC4
   Evidence: PMID 25210150, 26579438, 23506869

736. Cholic acid 3-sulfate transport via bicarbonate countertransport
   HCO3- [cytosol] + Cholic acid 3-sulfate [extracellular] <-> HCO3- [extracellular] + Cholic acid 3-sulfate [cytosol]
   Genes: SLCO1B3
   Evidence: PMID 19131563

737. Cholic acid 3-sulfate ABC bile acid transporter
   ATP [cytosol] + H2O [cytosol] + Cholic acid 3-sulfate [cytosol] -> ADP [cytosol] + H+ [cytosol] + Pi [cytosol] + Cholic acid 3-sulfate [extracellular]
   Genes: ABCC4
   Evidence: PMID 19131563, 25210150

738. Coprostanol transport via bicarbonate countertransport
   HCO3- [cytosol] + Coprostanol [extracellular] <-> HCO3- [extracellular] + Coprostanol [cytosol]
   Genes: SLC51A
   Evidence: PMID 25210150, 26579438

739. Coprostanol ABC bile acid transporter
   ATP [cytosol] + H2O [cytosol] + Coprostanol [cytosol] -> ADP [cytosol] + H+ [cytosol] + Pi [cytosol] + Coprostanol [extracellular]
   Genes: ABCC4
   Evidence: PMID 25210150, 26579438, 23506869

740. Deoxycholic acid 3-sulfate transport via bicarbonate countertransport
   HCO3- [cytosol] + Deoxycholic acid 3-sulfate [extracellular] <-> HCO3- [extracellular] + Deoxycholic acid 3-sulfate [cytosol]
   Genes: SLCO1B3
   Evidence: PMID 19131563

741. Deoxycholic acid 3-sulfate ABC bile acid transporter
   ATP [cytosol] + H2O [cytosol] + Deoxycholic acid 3-sulfate [cytosol] -> ADP [cytosol] + H+ [cytosol] + Pi [cytosol] + Deoxycholic acid 3-sulfate [extracellular]
   Genes: ABCC4
   Evidence: PMID 19131563, 25210150

742. Glycocholic acid 3-sulfate transport via bicarbonate countertransport
   HCO3- [cytosol] + Glycocholic acid 3-sulfate [extracellular] <-> HCO3- [extracellular] + Glycocholic acid 3-sulfate [cytosol]
   Genes: SLCO1B3
   Evidence: PMID 19131563